Path2Models BMID000000141177: Benzoxazinoid biosynthesis
Organism: Buchnera aphidicola subsp. Baizongia pistaciae (strain Bp)
1 reaction and 1 gene.
The model assigns no subsystems; reactions are grouped by the KEGG pathway of their KEGG reaction, so a group may be only a fragment of its pathway. Arrows are two-way because the pipeline did not curate directions.

1. (1S,2R)-1-C-(indol-3-yl)glycerol 3-phosphate D-glyceraldehyde-3-phosphate-lyase (MNXR5141_i), EC 4.1.2.8, 4.2.1.20
   indole + D-glyceraldehyde 3-phosphate ⇌ (1S,2R)-1-C-(indol-3-yl)glycerol 3-phosphate(2-)  (intracellular)
   Genes: bbp257